Cardiolipin Biosynthesis CL(i-12:0/15:0/a-17:0/25:0) (SMP0679626)

Organism: Rattus norvegicus
Category: Metabolite Pathway / Metabolic
Propagated by homology from SMP0232481

Description
Cardiolipin (CL) is an important component of the inner mitochondrial membrane where it constitutes about 20% of the total lipid composition. It is essential for the optimal function of numerous enzymes that are involved in mitochondrial energy metabolism (Wikipedia). Cardiolipin biosynthesis occurs mainly in the mitochondria, but there also exists an alternative synthesis route for CDP-diacylglycerol that takes place in the endoplasmic reticulum. This second route may supplement this pathway. All membrane-localized enzymes are coloured dark green in the image. First, dihydroxyacetone phosphate (or glycerone phosphate) from glycolysis is used by the cytosolic enzyme glycerol-3-phosphate dehydrogenase [NAD(+)] to synthesize sn-glycerol 3-phosphate. Second, the mitochondrial outer membrane enzyme glycerol-3-phosphate acyltransferase esterifies an acyl-group to the sn-1 position of sn-glycerol 3-phosphate to form 1-acyl-sn-glycerol 3-phosphate (lysophosphatidic acid or LPA). Third, the enzyme 1-acyl-sn-glycerol-3-phosphate acyltransferase converts LPA into phosphatidic acid (PA or 1,2-diacyl-sn-glycerol 3-phosphate) by esterifying an acyl-group to the sn-2 position of the glycerol backbone. PA is then transferred to the inner mitochondrial membrane to continue cardiolipin synthesis. Fourth, magnesium-dependent phosphatidate cytidylyltransferase catalyzes the conversion of PA into CDP-diacylglycerol. Fifth, CDP-diacylglycerol--glycerol-3-phosphate 3-phosphatidyltransferase synthesizes phosphatidylglycerophosphate (PGP). Sixth, phosphatidylglycerophosphatase and protein-tyrosine phosphatase dephosphorylates PGP to form phosphatidylglycerol (PG). Last, cardiolipin synthase catalyzes the synthesis of cardiolipin by transferring a phosphatidyl group from a second CDP-diacylglycerol to PG. It requires a divalent metal cation cofactor.

References
PMID 15057822, PMID 22673903, PMID 15489334, PMID 15632090